Cardiolipin Biosynthesis CL(i-15:0/19:0/i-19:0/i-24:0) (SMP0245829)

Organism: Homo sapiens
Category: Metabolite Pathway / Metabolic

Reactions among these elements:
1. Dihydroxyacetone phosphate + NADH => Glycerol 3-phosphate + NAD; enzyme: Glycerol-3-phosphate dehydrogenase [NAD(+)], cytoplasmic (GPD1)
2. Isopentadecanoyl-CoA + Glycerol 3-phosphate => Coenzyme A + LysoPA(i-15:0/0:0); enzyme: Glycerol-3-phosphate acyltransferase

Proteins:
Glycerol-3-phosphate dehydrogenase [NAD(+)], cytoplasmic (GPD1, P21695); 1-Acyl-sn-glycerol-3-phosphate acyltransferase epsilon (AGPAT5, Q9NUQ2); Phosphatidate cytidylyltransferase 2 (CDS2, O95674); CDP-diacylglycerol--glycerol-3-phosphate 3-phosphatidyltransferase, mitochondrial (PGS1, Q32NB8); Phosphatidylglycerophosphatase and protein-tyrosine phosphatase 1 (PTPMT1, Q8WUK0); Cardiolipin synthase (CRLS1, Q9UJA2); Glycerol-3-phosphate acyltransferase

Genes in the diagram:
GPAM

Metabolites:
CDP-DG(i-19:0/i-24:0); Coenzyme A; Cytidine monophosphate; Cytidine triphosphate; Dihydroxyacetone phosphate; Glycerol 3-phosphate; Hydrogen Ion; Isopentadecanoyl-CoA; LysoPA(i-15:0/0:0); NAD; NADH; Nonadecanoyl-CoA; PG(16:0/16:0); Phosphate; Pyrophosphate; Water

Description:
Cardiolipin (CL) is an important component of the inner mitochondrial membrane where it constitutes about 20% of the total lipid composition. It is essential for the optimal function of numerous enzymes that are involved in mitochondrial energy metabolism (Wikipedia). Cardiolipin biosynthesis occurs mainly in the mitochondria, but there also exists an alternative synthesis route for CDP-diacylglycerol that takes place in the endoplasmic reticulum. This second route may supplement this pathway. All membrane-localized enzymes are coloured dark green in the image. First, dihydroxyacetone phosphate (or glycerone phosphate) from glycolysis is used by the cytosolic enzyme glycerol-3-phosphate dehydrogenase [NAD(+)] to synthesize sn-glycerol 3-phosphate. Second, the mitochondrial outer membrane enzyme glycerol-3-phosphate acyltransferase esterifies an acyl-group to the sn-1 position of sn-glycerol 3-phosphate to form 1-acyl-sn-glycerol 3-phosphate (lysophosphatidic acid or LPA). Third, the enzyme 1-acyl-sn-glycerol-3-phosphate acyltransferase converts LPA into phosphatidic acid (PA or 1,2-diacyl-sn-glycerol 3-phosphate) by esterifying an acyl-group to the sn-2 position of the glycerol backbone. PA is then transferred to the inner mitochondrial membrane to continue cardiolipin synthesis. Fourth, magnesium-dependent phosphatidate cytidylyltransferase catalyzes the conversion of PA into CDP-diacylglycerol. Fifth, CDP-diacylglycerol--glycerol-3-phosphate 3-phosphatidyltransferase synthesizes phosphatidylglycerophosphate (PGP). Sixth, phosphatidylglycerophosphatase and protein-tyrosine phosphatase dephosphorylates PGP to form phosphatidylglycerol (PG). Last, cardiolipin synthase catalyzes the synthesis of cardiolipin by transferring a phosphatidyl group from a second CDP-diacylglycerol to PG. It requires a divalent metal cation cofactor.

References:
PMID 16678169, PMID 21173190, PMID 22409430, PMID 18238778, PMID 16460752, PMID 24549054, PMID 7772607, PMID 14702039, PMID 17974005